Generic genome-scale metabolic model of Homo sapiens (QuantitativeBiology/ai-hackathon-humangem): Keratan sulfate degradation
Organism: Homo sapiens
76 reactions and 13 genes.

- H2O + keratan sulfate I -> 6-deoxy-L-galactose + keratan sulfate I, degradation product 1 in the extracellular. alpha-L-fucosidase (keratan sulfate I) (EC 3.2.1.51), encoded by FUCA2 or FUCA1.
- H2O + keratan sulfate I -> 6-deoxy-L-galactose + keratan sulfate I, degradation product 1 in the lysosome. alpha-L-fucosidase (keratan sulfate I) (EC 3.2.1.51), encoded by FUCA2 or FUCA1.
- H2O + keratan sulfate I, degradation product 1 -> [protein]-L-asparagine + keratan sulfate I, degradation product 2 in the lysosome. aspartylglucosaminidase (keratan sulfate I, degradation product 1) (EC 3.5.1.26), encoded by AGA.
- H2O + keratan sulfate I, degradation product 2 -> keratan sulfate I, degradation product 3 + N-acetylglucosamine in the lysosome. endo-beta-N-acetylglucosaminidase (keratan sulfate I, degradation product 2) (EC 3.2.1.96), encoded by ENGASE.
- H2O + keratan sulfate I, degradation product 3 -> keratan sulfate I, degradation product 4 + N-acetylneuraminate in the lysosome. N-acetylgalactosamine-6-sulfatase (keratan sulfate I, degradation product 3) (EC 3.1.6.4, 3.2.1.18, 3.2.1.23, 3.4.16.5), encoded by CTSA and GALNS and GLB1 and NEU1.
- H2O + keratan sulfate I, degradation product 4 -> H+ + keratan sulfate I, degradation product 5 + sulfate in the lysosome. N-acetylgalactosamine-6-sulfatase (keratan sulfate I, degradation product 4) (EC 3.1.6.4, 3.2.1.18, 3.2.1.23, 3.4.16.5), encoded by CTSA and GALNS and GLB1 and NEU1.
- 2 H2O + keratan sulfate I, degradation product 5 -> 2 galactose + keratan sulfate I, degradation product 6 in the lysosome. N-acetylgalactosamine-6-sulfatase (keratan sulfate I, degradation product 5) (EC 3.1.6.4, 3.2.1.18, 3.2.1.23, 3.4.16.5), encoded by CTSA and GALNS and GLB1 and NEU1.
- H2O + keratan sulfate I, degradation product 6 -> H+ + keratan sulfate I, degradation product 7 + sulfate in the lysosome. glucosamine (N-acetyl)-6-sulfatase (keratan sulfate I, degradation product 6) (EC 3.1.6.14), encoded by GNS.
- 2 H2O + keratan sulfate I, degradation product 7 -> keratan sulfate I, degradation product 8 + 2 N-acetylglucosamine in the lysosome. beta-N-acetylhexosaminidase (keratan sulfate I, degradation product 7) (EC 3.2.1.52), encoded by HEXB or HEXD or HEXA.
- H2O + keratan sulfate I, degradation product 8 -> galactose + keratan sulfate I, degradation product 9 in the lysosome. N-acetylgalactosamine-6-sulfatase (keratan sulfate I, degradation product 8) (EC 3.1.6.4, 3.2.1.18, 3.2.1.23, 3.4.16.5), encoded by CTSA and GALNS and GLB1 and NEU1.
- H2O + keratan sulfate I, degradation product 9 -> H+ + keratan sulfate I, degradation product 10 + sulfate in the lysosome. glucosamine (N-acetyl)-6-sulfatase (keratan sulfate I, degradation product 9) (EC 3.1.6.14), encoded by GNS.
- H2O + keratan sulfate I, degradation product 10 -> keratan sulfate I, degradation product 11 + N-acetylglucosamine in the lysosome. beta-N-acetylhexosaminidase (keratan sulfate I, degradation product 10) (EC 3.2.1.52), encoded by HEXB or HEXD or HEXA.
- H2O + keratan sulfate I, degradation product 11 -> galactose + keratan sulfate I, degradation product 12 in the lysosome. N-acetylgalactosamine-6-sulfatase (keratan sulfate I, degradation product 11) (EC 3.1.6.4, 3.2.1.18, 3.2.1.23, 3.4.16.5), encoded by CTSA and GALNS and GLB1 and NEU1.
- H2O + keratan sulfate I, degradation product 12 -> H+ + keratan sulfate I, degradation product 13 + sulfate in the lysosome. glucosamine (N-acetyl)-6-sulfatase (keratan sulfate I, degradation product 12) (EC 3.1.6.14), encoded by GNS.
- H2O + keratan sulfate I, degradation product 13 -> keratan sulfate I, degradation product 14 + N-acetylglucosamine in the lysosome. beta-N-acetylhexosaminidase (keratan sulfate I, degradation product 13) (EC 3.2.1.52), encoded by HEXB or HEXD or HEXA.
- H2O + keratan sulfate I, degradation product 14 -> galactose + keratan sulfate I, degradation product 15 in the lysosome. N-acetylgalactosamine-6-sulfatase (keratan sulfate I, degradation product 14) (EC 3.1.6.4, 3.2.1.18, 3.2.1.23, 3.4.16.5), encoded by CTSA and GALNS and GLB1 and NEU1.
- H2O + keratan sulfate I, degradation product 15 -> H+ + keratan sulfate I, degradation product 16 + sulfate in the lysosome. glucosamine (N-acetyl)-6-sulfatase (keratan sulfate I, degradation product 15) (EC 3.1.6.14), encoded by GNS.
- H2O + keratan sulfate I, degradation product 16 -> keratan sulfate I, degradation product 17 + N-acetylglucosamine in the lysosome. beta-N-acetylhexosaminidase (keratan sulfate I, degradation product 16) (EC 3.2.1.52), encoded by HEXB or HEXD or HEXA.
- H2O + keratan sulfate I, degradation product 17 -> galactose + keratan sulfate I, degradation product 18 in the lysosome. N-acetylgalactosamine-6-sulfatase (keratan sulfate I, degradation product 17) (EC 3.1.6.4, 3.2.1.18, 3.2.1.23, 3.4.16.5), encoded by CTSA and GALNS and GLB1 and NEU1.
- H2O + keratan sulfate I, degradation product 18 -> H+ + keratan sulfate I, degradation product 19 + sulfate in the lysosome. glucosamine (N-acetyl)-6-sulfatase (keratan sulfate I, degradation product 18) (EC 3.1.6.14), encoded by GNS.
- H2O + keratan sulfate I, degradation product 19 -> keratan sulfate I, degradation product 20 + N-acetylglucosamine in the lysosome. beta-N-acetylhexosaminidase (keratan sulfate I, degradation product 19) (EC 3.2.1.52), encoded by HEXB or HEXD or HEXA.
- H2O + keratan sulfate I, degradation product 20 -> galactose + keratan sulfate I, degradation product 21 in the lysosome. N-acetylgalactosamine-6-sulfatase (keratan sulfate I, degradation product 20) (EC 3.1.6.4, 3.2.1.18, 3.2.1.23, 3.4.16.5), encoded by CTSA and GALNS and GLB1 and NEU1.
- H2O + keratan sulfate I, degradation product 21 -> H+ + keratan sulfate I, degradation product 22 + sulfate in the lysosome. glucosamine (N-acetyl)-6-sulfatase (keratan sulfate I, degradation product 21) (EC 3.1.6.14), encoded by GNS.
- H2O + keratan sulfate I, degradation product 22 -> keratan sulfate I, degradation product 23 + N-acetylglucosamine in the lysosome. beta-N-acetylhexosaminidase (keratan sulfate I, degradation product 22) (EC 3.2.1.52), encoded by HEXB or HEXD or HEXA.
- H2O + keratan sulfate I, degradation product 23 -> galactose + keratan sulfate I, degradation product 24 in the lysosome. N-acetylgalactosamine-6-sulfatase (keratan sulfate I, degradation product 23) (EC 3.1.6.4, 3.2.1.18, 3.2.1.23, 3.4.16.5), encoded by CTSA and GALNS and GLB1 and NEU1.
- H2O + keratan sulfate I, degradation product 24 -> H+ + keratan sulfate I, degradation product 25 + sulfate in the lysosome. glucosamine (N-acetyl)-6-sulfatase (keratan sulfate I, degradation product 24) (EC 3.1.6.14), encoded by GNS.
- H2O + keratan sulfate I, degradation product 25 -> keratan sulfate I, degradation product 26 + N-acetylglucosamine in the lysosome. beta-N-acetylhexosaminidase (keratan sulfate I, degradation product 25) (EC 3.2.1.52), encoded by HEXB or HEXD or HEXA.
- H2O + keratan sulfate I, degradation product 26 -> galactose + keratan sulfate I, degradation product 27 in the lysosome. N-acetylgalactosamine-6-sulfatase (keratan sulfate I, degradation product 26) (EC 3.1.6.4, 3.2.1.18, 3.2.1.23, 3.4.16.5), encoded by CTSA and GALNS and GLB1 and NEU1.
- H2O + keratan sulfate I, degradation product 27 -> H+ + keratan sulfate I, degradation product 28 + sulfate in the lysosome. glucosamine (N-acetyl)-6-sulfatase (keratan sulfate I, degradation product 27) (EC 3.1.6.14), encoded by GNS.
- H2O + keratan sulfate I, degradation product 28 -> keratan sulfate I, degradation product 29 + N-acetylglucosamine in the lysosome. beta-N-acetylhexosaminidase (keratan sulfate I, degradation product 28) (EC 3.2.1.52), encoded by HEXB or HEXD or HEXA.
- H2O + keratan sulfate I, degradation product 29 -> galactose + keratan sulfate I, degradation product 30 in the lysosome. N-acetylgalactosamine-6-sulfatase (keratan sulfate I, degradation product 29) (EC 3.1.6.4, 3.2.1.18, 3.2.1.23, 3.4.16.5), encoded by CTSA and GALNS and GLB1 and NEU1.
- H2O + keratan sulfate I, degradation product 30 -> H+ + keratan sulfate I, degradation product 31 + sulfate in the lysosome. glucosamine (N-acetyl)-6-sulfatase (keratan sulfate I, degradation product 30) (EC 3.1.6.14), encoded by GNS.
- H2O + keratan sulfate I, degradation product 31 -> keratan sulfate I, degradation product 32 + N-acetylglucosamine in the lysosome. beta-N-acetylhexosaminidase (keratan sulfate I, degradation product 31) (EC 3.2.1.52), encoded by HEXB or HEXD or HEXA.
- H2O + keratan sulfate I, degradation product 32 -> galactose + keratan sulfate I, degradation product 33 in the lysosome. N-acetylgalactosamine-6-sulfatase (keratan sulfate I, degradation product 32) (EC 3.1.6.4, 3.2.1.18, 3.2.1.23, 3.4.16.5), encoded by CTSA and GALNS and GLB1 and NEU1.
- H2O + keratan sulfate I, degradation product 33 -> H+ + keratan sulfate I, degradation product 34 + sulfate in the lysosome. glucosamine (N-acetyl)-6-sulfatase (keratan sulfate I, degradation product 33) (EC 3.1.6.14), encoded by GNS.
- H2O + keratan sulfate I, degradation product 34 -> keratan sulfate I, degradation product 35 + N-acetylglucosamine in the lysosome. beta-N-acetylhexosaminidase (keratan sulfate I, degradation product 34) (EC 3.2.1.52), encoded by HEXB or HEXD or HEXA.
- H2O + keratan sulfate I, degradation product 35 -> galactose + keratan sulfate I, degradation product 36 in the lysosome. N-acetylgalactosamine-6-sulfatase (keratan sulfate I, degradation product 35) (EC 3.1.6.4, 3.2.1.18, 3.2.1.23, 3.4.16.5), encoded by CTSA and GALNS and GLB1 and NEU1.
- H2O + keratan sulfate I, degradation product 36 -> H+ + keratan sulfate I, degradation product 37 + sulfate in the lysosome. glucosamine (N-acetyl)-6-sulfatase (keratan sulfate I, degradation product 36) (EC 3.1.6.14), encoded by GNS.
- H2O + keratan sulfate I, degradation product 37 -> keratan sulfate I, degradation product 38 + N-acetylglucosamine in the lysosome. beta-N-acetylhexosaminidase (keratan sulfate I, degradation product 37) (EC 3.2.1.52), encoded by HEXB or HEXD or HEXA.
- H2O + keratan sulfate I, degradation product 38 -> galactose + keratan sulfate I, degradation product 39 in the lysosome. N-acetylgalactosamine-6-sulfatase (keratan sulfate I, degradation product 38) (EC 3.1.6.4, 3.2.1.18, 3.2.1.23, 3.4.16.5), encoded by CTSA and GALNS and GLB1 and NEU1.
- H2O + keratan sulfate I, degradation product 39 -> keratan sulfate I, degradation product 40 + N-acetylglucosamine in the lysosome. beta-N-acetylhexosaminidase (keratan sulfate I, degradation product 39) (EC 3.2.1.52), encoded by HEXB or HEXD or HEXA.
- H2O + keratan sulfate I, degradation product 40 -> galactose + keratan sulfate I, degradation product 41 in the lysosome. N-acetylgalactosamine-6-sulfatase (keratan sulfate I, degradation product 40) (EC 3.1.6.4, 3.2.1.18, 3.2.1.23, 3.4.16.5), encoded by CTSA and GALNS and GLB1 and NEU1.
- H2O + keratan sulfate I, degradation product 41 -> (alpha-D-mannosyl)2-beta-D-mannosyl-N-acetylglucosamine + N-acetylglucosamine in the lysosome. beta-N-acetylhexosaminidase (keratan sulfate I, degradation product 41) (EC 3.2.1.52), encoded by HEXB or HEXD or HEXA.
- 2 H2O + keratan sulfate I, degradation product 36 -> H+ + keratan sulfate I, degradation product 38 + N-acetylglucosamine + sulfate in the lysosome. beta-N-acetylhexosaminidase (keratan sulfate I, degradation product 36) (EC 3.2.1.52), encoded by HEXB or HEXD or HEXA.
- 2 H2O + keratan sulfate I, degradation product 33 -> H+ + keratan sulfate I, degradation product 35 + N-acetylglucosamine + sulfate in the lysosome. beta-N-acetylhexosaminidase (keratan sulfate I, degradation product 33) (EC 3.2.1.52), encoded by HEXB or HEXD or HEXA.
- 2 H2O + keratan sulfate I, degradation product 30 -> H+ + keratan sulfate I, degradation product 32 + N-acetylglucosamine + sulfate in the lysosome. beta-N-acetylhexosaminidase (keratan sulfate I, degradation product 30) (EC 3.2.1.52), encoded by HEXB or HEXD or HEXA.
- 2 H2O + keratan sulfate I, degradation product 27 -> H+ + keratan sulfate I, degradation product 29 + N-acetylglucosamine + sulfate in the lysosome. beta-N-acetylhexosaminidase (keratan sulfate I, degradation product 27) (EC 3.2.1.52), encoded by HEXB or HEXD or HEXA.
- 2 H2O + keratan sulfate I, degradation product 24 -> H+ + keratan sulfate I, degradation product 26 + N-acetylglucosamine + sulfate in the lysosome. beta-N-acetylhexosaminidase (keratan sulfate I, degradation product 24) (EC 3.2.1.52), encoded by HEXB or HEXD or HEXA.
- 2 H2O + keratan sulfate I, degradation product 21 -> H+ + keratan sulfate I, degradation product 23 + N-acetylglucosamine + sulfate in the lysosome. beta-N-acetylhexosaminidase (keratan sulfate I, degradation product 21) (EC 3.2.1.52), encoded by HEXB or HEXD or HEXA.
- 2 H2O + keratan sulfate I, degradation product 18 -> H+ + keratan sulfate I, degradation product 20 + N-acetylglucosamine + sulfate in the lysosome. beta-N-acetylhexosaminidase (keratan sulfate I, degradation product 18) (EC 3.2.1.52), encoded by HEXB or HEXD or HEXA.
- 2 H2O + keratan sulfate I, degradation product 15 -> H+ + keratan sulfate I, degradation product 17 + N-acetylglucosamine + sulfate in the lysosome. beta-N-acetylhexosaminidase (keratan sulfate I, degradation product 15) (EC 3.2.1.52), encoded by HEXB or HEXD or HEXA.
- 2 H2O + keratan sulfate I, degradation product 12 -> H+ + keratan sulfate I, degradation product 14 + N-acetylglucosamine + sulfate in the lysosome. beta-N-acetylhexosaminidase (keratan sulfate I, degradation product 12) (EC 3.2.1.52), encoded by HEXB or HEXD or HEXA.
- 2 H2O + keratan sulfate I, degradation product 9 -> H+ + keratan sulfate I, degradation product 11 + N-acetylglucosamine + sulfate in the lysosome. beta-N-acetylhexosaminidase (keratan sulfate I, degradation product 9) (EC 3.2.1.52), encoded by HEXB or HEXD or HEXA.
- 3 H2O + keratan sulfate I, degradation product 6 -> H+ + keratan sulfate I, degradation product 8 + 2 N-acetylglucosamine + sulfate in the lysosome. beta-N-acetylhexosaminidase (keratan sulfate I, degradation product 6) (EC 3.2.1.52), encoded by HEXB or HEXD or HEXA.
- H2O + keratan sulfate II (core 2-linked) -> keratan sulfate II (core 2-linked), degradation product 1 + N-acetylneuraminate in the lysosome. N-acetylgalactosamine-6-sulfatase (keratan sulfate II (core 2-linked)) (EC 3.1.6.4, 3.2.1.18, 3.2.1.23, 3.4.16.5), encoded by CTSA and GALNS and GLB1 and NEU1.
- H2O + keratan sulfate II (core 2-linked), degradation product 1 -> H+ + keratan sulfate II (core 2-linked), degradation product 2 + sulfate in the lysosome. N-acetylgalactosamine-6-sulfatase (EC 3.1.6.4, 3.2.1.18, 3.2.1.23, 3.4.16.5), encoded by CTSA and GALNS and GLB1 and NEU1.
- 2 H2O + keratan sulfate II (core 2-linked), degradation product 2 -> 2 galactose + keratan sulfate II (core 2-linked), degradation product 3 in the lysosome. N-acetylgalactosamine-6-sulfatase (EC 3.1.6.4, 3.2.1.18, 3.2.1.23, 3.4.16.5), encoded by CTSA and GALNS and GLB1 and NEU1.
- H2O + keratan sulfate II (core 2-linked), degradation product 3 -> H+ + keratan sulfate II (core 2-linked), degradation product 4 + sulfate in the lysosome. glucosamine (N-acetyl)-6-sulfatase (EC 3.1.6.14), encoded by GNS.
- H2O + keratan sulfate II (core 2-linked), degradation product 4 -> keratan sulfate II (core 2-linked), degradation product 5 + N-acetylglucosamine in the lysosome. beta-N-acetylhexosaminidase (keratan sulfate II) (EC 3.2.1.52), encoded by HEXB or HEXD or HEXA.
- H2O + keratan sulfate II (core 2-linked), degradation product 5 -> galactose + keratan sulfate II (core 2-linked), degradation product 6 in the lysosome. N-acetylgalactosamine-6-sulfatase (EC 3.1.6.4, 3.2.1.18, 3.2.1.23, 3.4.16.5), encoded by CTSA and GALNS and GLB1 and NEU1.
- 2 H2O + keratan sulfate II (core 2-linked), degradation product 6 -> H+ + keratan sulfate II (core 2-linked), degradation product 8 + N-acetylglucosamine + sulfate in the lysosome. beta-N-acetylhexosaminidase (keratan sulfate II) (EC 3.2.1.52), encoded by HEXB or HEXD or HEXA.
- H2O + keratan sulfate II (core 2-linked), degradation product 8 -> galactose + keratan sulfate II (core 2-linked), degradation product 9 in the lysosome. N-acetylgalactosamine-6-sulfatase (EC 3.1.6.4, 3.2.1.18, 3.2.1.23, 3.4.16.5), encoded by CTSA and GALNS and GLB1 and NEU1.
- H2O + keratan sulfate II (core 2-linked), degradation product 9 -> F1alpha + N-acetylglucosamine in the lysosome. beta-N-acetylhexosaminidase (keratan sulfate II) (EC 3.2.1.52), encoded by HEXB or HEXD or HEXA.
- F1alpha + H2O -> core 6 + galactose in the lysosome. N-acetylgalactosamine-6-sulfatase (F1alpha) (EC 3.1.6.4, 3.2.1.18, 3.2.1.23, 3.4.16.5), encoded by CTSA and GALNS and GLB1 and NEU1.
- core 6 + H2O -> N-acetylglucosamine + Tn-antigen in the lysosome. core 6 hydrolysis, no gene assigned.
- H+ + Tn-antigen + UDP -> UDP-N-acetyl-D-galactosamine + Protein-Linked Serine Or Threonine Residue (O-Glycosylation Site) in the lysosome. N-Acetylgalactosaminidase, Alpha- (EC 3.2.1.49), encoded by NAGA. PMID 2174888, 2551294.
- H+ + Tn-antigen + UDP -> [protein]-L-serine + UDP-N-acetyl-D-galactosamine in the lysosome. alpha-N-acetylgalactosaminidase (Tn-antigen) (EC 3.2.1.49), encoded by NAGA.
- H2O + keratan sulfate II (core 2-linked), degradation product 6 -> H+ + keratan sulfate II (core 2-linked), degradation product 7 + sulfate in the lysosome. glucosamine (N-acetyl)-6-sulfatase (EC 3.1.6.14), encoded by GNS.
- H2O + keratan sulfate II (core 2-linked), degradation product 7 -> keratan sulfate II (core 2-linked), degradation product 8 + N-acetylglucosamine in the lysosome. beta-N-acetylhexosaminidase (keratan sulfate II) (EC 3.2.1.52), encoded by HEXB or HEXD or HEXA.
- 2 H2O + keratan sulfate II (core 2-linked), degradation product 3 -> H+ + keratan sulfate II (core 2-linked), degradation product 5 + N-acetylglucosamine + sulfate in the lysosome. beta-N-acetylhexosaminidase (keratan sulfate II) (EC 3.2.1.52), encoded by HEXB or HEXD or HEXA.
- H2O + keratan sulfate II (core 4-linked) -> keratan sulfate II (core 4-linked), degradation product 1 + N-acetylneuraminate in the lysosome. N-acetylgalactosamine-6-sulfatase (keratan sulfate II (core 4-linked)) (EC 3.1.6.4, 3.2.1.18, 3.2.1.23, 3.4.16.5), encoded by CTSA and GALNS and GLB1 and NEU1.
- H2O + keratan sulfate II (core 4-linked), degradation product 1 -> H+ + keratan sulfate II (core 4-linked), degradation product 2 + sulfate in the lysosome. N-acetylgalactosamine-6-sulfatase (EC 3.1.6.4, 3.2.1.18, 3.2.1.23, 3.4.16.5), encoded by CTSA and GALNS and GLB1 and NEU1.
- 2 H2O + keratan sulfate II (core 4-linked), degradation product 2 -> 2 galactose + keratan sulfate II (core 4-linked), degradation product 3 in the lysosome. N-acetylgalactosamine-6-sulfatase (EC 3.1.6.4, 3.2.1.18, 3.2.1.23, 3.4.16.5), encoded by CTSA and GALNS and GLB1 and NEU1.
- H2O + keratan sulfate II (core 4-linked), degradation product 3 -> H+ + keratan sulfate II (core 4-linked), degradation product 4 + sulfate in the lysosome. glucosamine (N-acetyl)-6-sulfatase (EC 3.1.6.14), encoded by GNS.
- 2 H2O + keratan sulfate II (core 4-linked), degradation product 4 -> keratan sulfate II (core 2-linked), degradation product 5 + 2 N-acetylglucosamine in the lysosome. beta-N-acetylhexosaminidase (keratan sulfate II) (EC 3.2.1.52), encoded by HEXB or HEXD or HEXA.
- 3 H2O + keratan sulfate II (core 4-linked), degradation product 3 -> H+ + keratan sulfate II (core 2-linked), degradation product 5 + 2 N-acetylglucosamine + sulfate in the lysosome. beta-N-acetylhexosaminidase (keratan sulfate II) (EC 3.2.1.52), encoded by HEXB or HEXD or HEXA.